A KEGG organism pathway
Organism: Candidatus Electrothrix scaldis (Prokaryotes > Bacteria > Thermodesulfobacteriota > Electrothrix)
The steps and any description are KEGG's general ones. This genome's genes are matched to them by orthology.

Reaction sequence 1 (genes listed for only part of it)
1) IMP => Xanthosine 5'-phosphate. IMP + NAD+ + H2O <=> Xanthosine 5'-phosphate + NADH + H+ (R01130, EC 1.1.1.205). Catalysed by IMP dehydrogenase: guaB (SD837_15045).
2) Xanthosine 5'-phosphate => GMP. ATP + Xanthosine 5'-phosphate + Ammonia <=> AMP + Diphosphate + GMP (R01230, EC 6.3.5.2). Catalysed by GMP synthase (glutamine-hydrolysing): guaA (SD837_15050). Alternatively: ATP + Xanthosine 5'-phosphate + L-Glutamine + H2O <=> AMP + Diphosphate + GMP + L-Glutamate (R01231, EC 6.3.5.2). Catalysed by GMP synthase (glutamine-hydrolysing): guaA.
3) GMP <=> GDP. ATP + GMP <=> ADP + GDP (R00332, EC 2.7.4.8). Catalysed by guanylate kinase: gmk (SD837_11195).
4) GDP <=> GTP. Reaction R00330. No gene is listed for this step.

Reaction sequence 2 (genes listed for only part of it)
1) UDP <=> dUDP. dUDP + Thioredoxin disulfide + H2O <=> Thioredoxin + UDP (R02018, EC 1.17.4.1). Catalysed by ribonucleoside-diphosphate reductase alpha chain: SD837_03165.
2) dUDP <=> dUTP. Reaction R02331. No gene is listed for this step.
3) dUTP => dUMP. dUTP + H2O <=> dUMP + Diphosphate (R02100, EC 3.6.1.23). Catalysed by dUTP diphosphatase: dut (SD837_06785).
4) dUMP => dTMP. 5,10-Methylenetetrahydrofolate + dUMP + NADPH + H+ <=> Tetrahydrofolate + dTMP + NADP+ (R06613, EC 2.1.1.148). Catalysed by thymidylate synthase (FAD): SD837_05070.
5) dTMP => dTDP. ATP + dTMP <=> ADP + dTDP (R02094, EC 2.7.4.9). Catalysed by dTMP kinase: tmk (SD837_18830).
6) dTDP <=> dTTP. Reaction R02093. No gene is listed for this step.

Reaction sequence 3 (genes listed for only part of it)
1) AMP => IMP. Reaction R00181. No gene is listed for this step.
2) IMP => Inosine. IMP + H2O <=> Inosine + Orthophosphate (R01126, EC 3.1.3.-). Catalysed by GMP/IMP 5'-nucleotidase: SD837_04020.
3) From the substrate of step 1: AMP => Adenosine. Reaction R00183. No gene is listed for this step.
4) Adenosine => Inosine. Adenosine + H2O <=> Inosine + Ammonia (R01560, EC 3.5.4.4). Catalysed by adenosine deaminase: SD837_11785; purine-nucleoside/S-methyl-5'-thioadenosine phosphorylase / adenosine deaminase: pgeF (SD837_11045).
5) Inosine <=> Hypoxanthine. Inosine + Orthophosphate <=> Hypoxanthine + alpha-D-Ribose 1-phosphate (R01863, EC 2.4.2.1). Catalysed by purine-nucleoside phosphorylase: SD837_08900; purine-nucleoside/S-methyl-5'-thioadenosine phosphorylase / adenosine deaminase: pgeF; purine/pyrimidine-nucleoside phosphorylase: SD837_08640.
6) Hypoxanthine => Xanthine. Hypoxanthine + NAD+ + H2O <=> Xanthine + NADH + H+ (R01768, EC 1.17.1.4). Catalysed by xanthine dehydrogenase small subunit: SD837_09310; xanthine dehydrogenase large subunit: SD837_09305.
7) Xanthine => Urate. Xanthine + NAD+ + H2O <=> Urate + NADH + H+ (R02103, EC 1.17.1.4). Catalysed by xanthine dehydrogenase small subunit: SD837_09310; xanthine dehydrogenase large subunit: SD837_09305.

Reaction sequence 4 (genes listed for only part of it)
1) IMP => N6-(1,2-Dicarboxyethyl)-AMP. GTP + IMP + L-Aspartate <=> GDP + Orthophosphate + N6-(1,2-Dicarboxyethyl)-AMP (R01135, EC 6.3.4.4). Catalysed by adenylosuccinate synthase: SD837_08435, SD837_13040.
2) N6-(1,2-Dicarboxyethyl)-AMP => AMP. N6-(1,2-Dicarboxyethyl)-AMP <=> Fumarate + AMP (R01083, EC 4.3.2.2). Catalysed by adenylosuccinate lyase: purB (SD837_11835).
3) AMP <=> ADP. ATP + AMP <=> 2 ADP (R00127, EC 2.7.4.3). Catalysed by adenylate kinase: SD837_06070, SD837_17020.
4) ADP <=> ATP. Reaction R00331. No gene is listed for this step.

Reaction sequence 5 (genes listed for only part of it)
1) UMP <=> UDP. ATP + UMP <=> ADP + UDP (R00158, EC 2.7.4.22). Catalysed by uridylate kinase: pyrH (SD837_19115).
2) UDP <=> UTP. Reaction R00156. No gene is listed for this step.
3) UTP => CTP. ATP + UTP + Ammonia <=> ADP + Orthophosphate + CTP (R00571, EC 6.3.4.2). Catalysed by CTP synthase: SD837_03295. Alternatively: ATP + UTP + L-Glutamine + H2O <=> ADP + Orthophosphate + CTP + L-Glutamate (R00573, EC 6.3.4.2). Catalysed by CTP synthase: SD837_03295.
4) CTP <=> CDP. Reaction R00570. No gene is listed for this step.

Reaction sequence 6 (genes listed for only part of it)
1) GMP => Guanosine. GMP + H2O <=> Guanosine + Orthophosphate (R01227, EC 3.1.3.-). Catalysed by GMP/IMP 5'-nucleotidase: SD837_04020.
2) Guanosine <=> Guanine. Guanosine + Orthophosphate <=> Guanine + alpha-D-Ribose 1-phosphate (R02147, EC 2.4.2.1). Catalysed by purine-nucleoside phosphorylase: SD837_08900; purine-nucleoside/S-methyl-5'-thioadenosine phosphorylase / adenosine deaminase: pgeF; purine/pyrimidine-nucleoside phosphorylase: SD837_08640.
3) Guanine => Xanthine. Reaction R01676. No gene is listed for this step.
4) Xanthine => Urate. Reaction R02103 (SD837_09310, SD837_09305), as in step 7 of reaction sequence 3.

Further reactions
* ADP => dADP. dADP + Thioredoxin disulfide + H2O <=> Thioredoxin + ADP (R02017, EC 1.17.4.1). Catalysed by ribonucleoside-diphosphate reductase alpha chain: SD837_03165.
* GDP => dGDP. dGDP + Thioredoxin disulfide + H2O <=> GDP + Thioredoxin (R02019, EC 1.17.4.1). Catalysed by ribonucleoside-diphosphate reductase alpha chain: SD837_03165.
* CDP => dCDP. dCDP + Thioredoxin disulfide + H2O <=> Thioredoxin + CDP (R02024, EC 1.17.4.1). Catalysed by ribonucleoside-diphosphate reductase alpha chain: SD837_03165.
* Adenine => Hypoxanthine. Adenine + H2O <=> Hypoxanthine + Ammonia (R01244, EC 3.5.4.2). Catalysed by adenine deaminase: ade (SD837_06490).
* Hypoxanthine => IMP. IMP + Diphosphate <=> Hypoxanthine + 5-Phospho-alpha-D-ribose 1-diphosphate (R01132, EC 2.4.2.8). Catalysed by hypoxanthine phosphoribosyltransferase: hpt (SD837_17440).
* dGTP => Deoxyguanosine. dGTP + H2O <=> Deoxyguanosine + Triphosphate (R01856, EC 3.1.5.1). Catalysed by dGTPase: SD837_10495, dgt (SD837_13760).
* Deoxyguanosine <=> Guanine. Deoxyguanosine + Orthophosphate <=> Guanine + 2-Deoxy-D-ribose 1-phosphate (R01969, EC 2.4.2.1). Catalysed by purine-nucleoside phosphorylase: SD837_08900.
* Guanine => GMP. GMP + Diphosphate <=> Guanine + 5-Phospho-alpha-D-ribose 1-diphosphate (R01229, EC 2.4.2.8). Catalysed by hypoxanthine phosphoribosyltransferase: hpt.
* dGMP <=> dGDP. ATP + dGMP <=> ADP + dGDP (R02090, EC 2.7.4.8). Catalysed by guanylate kinase: gmk.
* Uracil => UMP. UMP + Diphosphate <=> Uracil + 5-Phospho-alpha-D-ribose 1-diphosphate (R00966, EC 2.4.2.9). Catalysed by pyrimidine operon attenuation protein / uracil phosphoribosyltransferase: pyrR (SD837_03360).
* Uridine <=> Uracil. Uridine + Orthophosphate <=> Uracil + alpha-D-Ribose 1-phosphate (R01876, EC 2.4.2.2). Catalysed by purine/pyrimidine-nucleoside phosphorylase: SD837_08640.
* CMP <=> CDP. ATP + CMP <=> ADP + CDP (R00512, EC 2.7.4.25). Catalysed by CMP/dCMP kinase: cmk (SD837_00600).
* Cytidine <=> Cytosine. Cytidine + Orthophosphate <=> Cytosine + alpha-D-Ribose 1-phosphate (R02296, EC 2.4.2.2). Catalysed by purine/pyrimidine-nucleoside phosphorylase: SD837_08640.
* dCTP => dCMP. dCTP + H2O <=> dCMP + Diphosphate (R01668, EC 3.6.1.12). Catalysed by dCTP diphosphatase: SD837_04660.
* dCMP => dUMP. dCMP + H2O <=> dUMP + Ammonia (R01663, EC 3.5.4.12). Catalysed by dCMP deaminase: SD837_16650.
* dUMP => dUDP. ATP + dUMP <=> ADP + dUDP (R02098, EC 2.7.4.9). Catalysed by dTMP kinase: tmk.
* dCMP <=> dCDP. ATP + dCMP <=> ADP + dCDP (R01665, EC 2.7.4.25). Catalysed by CMP/dCMP kinase: cmk.
* Thymidine <=> Thymine. Thymidine + Orthophosphate <=> Thymine + 2-Deoxy-D-ribose 1-phosphate (R01570, EC 2.4.2.2). Catalysed by purine/pyrimidine-nucleoside phosphorylase: SD837_08640.
* dTTP => dTMP. dTTP + H2O <=> dTMP + Diphosphate (R11323, EC 3.6.1.9, 3.6.1.-). Catalysed by nucleoside triphosphate diphosphatase: SD837_07510; nucleoside triphosphate pyrophosphatase: SD837_06250.
* Adenosine <=> Adenine. Adenosine + Orthophosphate <=> Adenine + alpha-D-Ribose 1-phosphate (R01561, EC 2.4.2.1). Catalysed by purine-nucleoside phosphorylase: SD837_08900; purine-nucleoside/S-methyl-5'-thioadenosine phosphorylase / adenosine deaminase: pgeF; purine/pyrimidine-nucleoside phosphorylase: SD837_08640.
* Xanthine => Xanthosine 5'-phosphate. Xanthosine 5'-phosphate + Diphosphate <=> Xanthine + 5-Phospho-alpha-D-ribose 1-diphosphate (R02142, EC 2.4.2.8). Catalysed by hypoxanthine phosphoribosyltransferase: hpt.
* Xanthosine <=> Xanthine. Xanthosine + Orthophosphate <=> Xanthine + alpha-D-Ribose 1-phosphate (R02297, EC 2.4.2.1). Catalysed by purine-nucleoside phosphorylase: SD837_08900; purine/pyrimidine-nucleoside phosphorylase: SD837_08640.
* ATP => AMP. ATP + H2O <=> AMP + Diphosphate (R00087, EC 3.6.1.9). Catalysed by nucleoside triphosphate diphosphatase: SD837_07510.
* GTP => GMP. GTP + H2O <=> GMP + Diphosphate (R00426, EC 3.6.1.9). Catalysed by nucleoside triphosphate diphosphatase: SD837_07510.
* UTP => UMP. UTP + H2O <=> UMP + Diphosphate (R00662, EC 3.6.1.9, 3.6.1.-). Catalysed by nucleoside triphosphate diphosphatase: SD837_07510; nucleoside triphosphate pyrophosphatase: SD837_06250.
* CTP => CMP. CTP + H2O <=> CMP + Diphosphate (R00515, EC 3.6.1.9, 3.6.1.-). Catalysed by nucleoside triphosphate diphosphatase: SD837_07510; nucleoside triphosphate pyrophosphatase: SD837_06250.
* XTP => Xanthosine 5'-phosphate. XTP + H2O <=> Xanthosine 5'-phosphate + Diphosphate (R02720, EC 3.6.1.66). Catalysed by XTP/dITP diphosphohydrolase: SD837_03215.
* dITP => 2'-Deoxyinosine 5'-phosphate. dITP + H2O <=> 2'-Deoxyinosine 5'-phosphate + Diphosphate (R03531, EC 3.6.1.66). Catalysed by XTP/dITP diphosphohydrolase: SD837_03215.
* Deoxyinosine <=> Hypoxanthine. Deoxyinosine + Orthophosphate <=> Hypoxanthine + 2-Deoxy-D-ribose 1-phosphate (R02748, EC 2.4.2.1). Catalysed by purine-nucleoside phosphorylase: SD837_08900.
* dAMP <=> dADP. ATP + dAMP <=> ADP + dADP (R01547, EC 2.7.4.3). Catalysed by adenylate kinase: SD837_06070, SD837_17020.
* Deoxyadenosine => Deoxyinosine. Deoxyadenosine + H2O <=> Deoxyinosine + Ammonia (R02556, EC 3.5.4.4). Catalysed by adenosine deaminase: SD837_11785.
* Deoxyadenosine <=> Adenine. Deoxyadenosine + Orthophosphate <=> Adenine + 2-Deoxy-D-ribose 1-phosphate (R02557, EC 2.4.2.1). Catalysed by purine-nucleoside phosphorylase: SD837_08900.

The pathway described above: Nucleotide metabolism - Candidatus Electrothrix scaldis
KEGG pathway esd01232
Class: Pathway map
